A KEGG organism pathway
Organism: Chlorobaculum parvum (Prokaryotes > Bacteria > Chlorobiota > Chlorobaculum) (part 4 of 6)
The steps and any description are KEGG's general ones. This genome's genes are matched to them by orthology.

## Reaction sequence 51 (genes listed for only part of it)
Step 4: 1-Deoxy-D-xylulose 5-phosphate + Iminoglycine + Thiocarboxy-[sulfur-carrier protein] <=> 2-[(2R,5Z)-2-Carboxy-4-methylthiazol-5(2H)-ylidene]ethyl phosphate. 1-Deoxy-D-xylulose 5-phosphate + Iminoglycine + Thiocarboxy-[sulfur-carrier protein] <=> 2-[(2R,5Z)-2-Carboxy-4-methylthiazol-5(2H)-ylidene]ethyl phosphate + Sulfur-carrier protein + 2 H2O (R10247, EC 2.8.1.10). Catalysed by thiazole synthase: Cpar_0670.
Step 5: 2-[(2R,5Z)-2-Carboxy-4-methylthiazol-5(2H)-ylidene]ethyl phosphate <=> 2-(2-Carboxy-4-methylthiazol-5-yl)ethyl phosphate. Reaction R09977. No gene is listed for this step.
Step 6: New starting compound: Aminoimidazole ribotide <=> 4-Amino-2-methyl-5-(phosphooxymethyl)pyrimidine. Aminoimidazole ribotide + S-Adenosyl-L-methionine <=> 4-Amino-2-methyl-5-(phosphooxymethyl)pyrimidine + 5'-Deoxyadenosine + L-Methionine + Formate + CO (R03472, EC 4.1.99.17). Catalysed by phosphomethylpyrimidine synthase: Cpar_1540.
Step 7: 4-Amino-2-methyl-5-(phosphooxymethyl)pyrimidine <=> 4-Amino-5-hydroxymethyl-2-methylpyrimidine diphosphate. ATP + 4-Amino-2-methyl-5-(phosphooxymethyl)pyrimidine <=> ADP + 4-Amino-5-hydroxymethyl-2-methylpyrimidine diphosphate (R04509, EC 2.7.4.7). Catalysed by hydroxymethylpyrimidine/phosphomethylpyrimidine kinase: Cpar_1119.
Step 8: 4-Amino-5-hydroxymethyl-2-methylpyrimidine diphosphate + 2-(2-Carboxy-4-methylthiazol-5-yl)ethyl phosphate <=> Thiamin monophosphate. 4-Amino-5-hydroxymethyl-2-methylpyrimidine diphosphate + 2-(2-Carboxy-4-methylthiazol-5-yl)ethyl phosphate <=> Thiamin monophosphate + Diphosphate + CO2 (R10712, EC 2.5.1.3). Catalysed by thiamine-phosphate pyrophosphorylase: Cpar_1117, Cpar_1118.
Step 9: Thiamin monophosphate <=> Thiamin diphosphate. ATP + Thiamin monophosphate <=> ADP + Thiamin diphosphate (R00617, EC 2.7.4.16). Catalysed by thiamine-monophosphate kinase: Cpar_1835.

## Reaction sequence 52
Step 1: L-Glutamine <=> Carbamoyl phosphate. 2 ATP + L-Glutamine + HCO3- + H2O <=> 2 ADP + Orthophosphate + L-Glutamate + Carbamoyl phosphate (R00575, EC 6.3.5.5). Catalysed by carbamoyl-phosphate synthase large subunit: Cpar_0517, Cpar_1520; carbamoyl-phosphate synthase small subunit: Cpar_1976.
Step 2: Carbamoyl phosphate <=> N-Carbamoyl-L-aspartate. Carbamoyl phosphate + L-Aspartate <=> Orthophosphate + N-Carbamoyl-L-aspartate (R01397, EC 2.1.3.2). Catalysed by aspartate carbamoyltransferase catalytic subunit: Cpar_1641.
Step 3: N-Carbamoyl-L-aspartate <=> (S)-Dihydroorotate. (S)-Dihydroorotate + H2O <=> N-Carbamoyl-L-aspartate (R01993, EC 3.5.2.3). Catalysed by dihydroorotase: Cpar_0975.
Step 4: (S)-Dihydroorotate <=> Orotate. (S)-Dihydroorotate + NAD+ <=> Orotate + H+ + NADH (R01869, EC 1.3.1.14). Catalysed by dihydroorotate dehydrogenase electron transfer subunit: Cpar_0268; dihydroorotate dehydrogenase (NAD+) catalytic subunit: Cpar_1526.
Step 5: Orotate + 5-Phospho-alpha-D-ribose 1-diphosphate <=> Orotidine 5'-phosphate. Orotidine 5'-phosphate + Diphosphate <=> Orotate + 5-Phospho-alpha-D-ribose 1-diphosphate (R01870, EC 2.4.2.10). Catalysed by orotate phosphoribosyltransferase: Cpar_1991.
Step 6: Orotidine 5'-phosphate <=> UMP. Orotidine 5'-phosphate <=> UMP + CO2 (R00965, EC 4.1.1.23). Catalysed by orotidine-5'-phosphate decarboxylase: Cpar_0074.

## Reaction sequence 53 (genes listed for only part of it)
Step 1: D-Fructose 6-phosphate <=> D-Glucosamine 6-phosphate. L-Glutamine + D-Fructose 6-phosphate <=> L-Glutamate + D-Glucosamine 6-phosphate (R00768, EC 2.6.1.16). Catalysed by glutamine---fructose-6-phosphate transaminase (isomerizing): Cpar_0075.
Step 2: D-Glucosamine 6-phosphate <=> alpha-D-Glucosamine 1-phosphate. Reaction R02060. No gene is listed for this step.
Step 3: alpha-D-Glucosamine 1-phosphate <=> N-Acetyl-alpha-D-glucosamine 1-phosphate. Reaction R05332. No gene is listed for this step.
Step 4: N-Acetyl-alpha-D-glucosamine 1-phosphate <=> UDP-N-acetyl-alpha-D-glucosamine. UTP + N-Acetyl-alpha-D-glucosamine 1-phosphate <=> Diphosphate + UDP-N-acetyl-alpha-D-glucosamine (R00416, EC 2.7.7.23). Catalysed by UDP-N-acetylglucosamine pyrophosphorylase: Cpar_1783.
Step 5: UDP-N-acetyl-alpha-D-glucosamine <=> UDP-N-acetyl-3-(1-carboxyvinyl)-D-glucosamine. Phosphoenolpyruvate + UDP-N-acetyl-alpha-D-glucosamine <=> UDP-N-acetyl-3-(1-carboxyvinyl)-D-glucosamine + Orthophosphate (R00660, EC 2.5.1.7). Catalysed by UDP-N-acetylglucosamine 1-carboxyvinyltransferase: Cpar_0581.
Step 6: UDP-N-acetyl-3-(1-carboxyvinyl)-D-glucosamine <=> UDP-N-acetylmuramate. UDP-N-acetylmuramate + NAD+ <=> UDP-N-acetyl-3-(1-carboxyvinyl)-D-glucosamine + NADH + H+ (R03191, EC 1.3.1.98). Catalysed by UDP-N-acetylmuramate dehydrogenase: Cpar_0937. Alternatively: UDP-N-acetylmuramate + NADP+ <=> UDP-N-acetyl-3-(1-carboxyvinyl)-D-glucosamine + NADPH + H+ (R03192, EC 1.3.1.98). Catalysed by UDP-N-acetylmuramate dehydrogenase: Cpar_0937.

## Reaction sequence 54 (genes listed for only part of it)
Step 1: L-Valine <=> 3-Methyl-2-oxobutanoic acid. Reaction R01214 (Cpar_1531), as in step 5 of reaction sequence 5.
Step 2: 3-Methyl-2-oxobutanoic acid <=> 2-Dehydropantoate. 5,10-Methylenetetrahydrofolate + 3-Methyl-2-oxobutanoic acid + H2O <=> Tetrahydrofolate + 2-Dehydropantoate (R01226, EC 2.1.2.11). Catalysed by 3-methyl-2-oxobutanoate hydroxymethyltransferase: Cpar_0815.
Step 3: 2-Dehydropantoate <=> (R)-Pantoate. Reaction R02472. No gene is listed for this step.
Step 4: New starting compound: L-Aspartate <=> beta-Alanine. L-Aspartate <=> beta-Alanine + CO2 (R00489, EC 4.1.1.11). Catalysed by aspartate 1-decarboxylase: Cpar_1782.
Step 5: (R)-Pantoate + beta-Alanine <=> Pantothenate. ATP + (R)-Pantoate + beta-Alanine <=> AMP + Diphosphate + Pantothenate (R02473, EC 6.3.2.1). Catalysed by pantoate--beta-alanine ligase: Cpar_0541.

## Reaction sequence 55 (genes listed for only part of it)
Step 1: AMP <=> IMP. Reaction R00181. No gene is listed for this step.
Step 2: IMP <=> Inosine. IMP + H2O <=> Inosine + Orthophosphate (R01126, EC 3.1.3.5). Catalysed by 5'/3'-nucleotidase: Cpar_0401.
Step 3: From the substrate of step 1: AMP <=> Adenosine. AMP + H2O <=> Adenosine + Orthophosphate (R00183, EC 3.1.3.5). Catalysed by 5'/3'-nucleotidase: Cpar_0401.
Step 4: Adenosine <=> Inosine. Adenosine + H2O <=> Inosine + Ammonia (R01560, EC 3.5.4.4). Catalysed by purine-nucleoside/S-methyl-5'-thioadenosine phosphorylase / adenosine deaminase: Cpar_2056.
Step 5: Inosine <=> Hypoxanthine. Inosine + Orthophosphate <=> Hypoxanthine + alpha-D-Ribose 1-phosphate (R01863, EC 2.4.2.1). Catalysed by purine-nucleoside phosphorylase: Cpar_1655; purine-nucleoside/S-methyl-5'-thioadenosine phosphorylase / adenosine deaminase: Cpar_2056.
Step 6: Hypoxanthine <=> Xanthine. Reaction R01768 or R01769. No gene is listed for this step.
Step 7: Xanthine <=> Urate. Reaction R02103 or R02107. No gene is listed for this step.

## Reaction sequence 56 (genes listed for only part of it)
Step 1: D-Glucose 1-phosphate <=> CDP-glucose. CTP + D-Glucose 1-phosphate <=> Diphosphate + CDP-glucose (R00956, EC 2.7.7.33). Catalysed by glucose-1-phosphate cytidylyltransferase: Cpar_1448.
Step 2: CDP-glucose <=> CDP-4-dehydro-6-deoxy-D-glucose. CDP-glucose <=> CDP-4-dehydro-6-deoxy-D-glucose + H2O (R02426, EC 4.2.1.45). Catalysed by CDP-glucose 4,6-dehydratase: Cpar_1449.
Step 3: CDP-4-dehydro-6-deoxy-D-glucose <=> CDP-4-dehydro-3,6-dideoxy-D-glucose. CDP-4-dehydro-3,6-dideoxy-D-glucose + NAD+ + H2O <=> CDP-4-dehydro-6-deoxy-D-glucose + NADH + H+ (R03391, EC 1.17.1.1). Catalysed by CDP-4-dehydro-6-deoxyglucose reductase, E1: Cpar_1451. Alternatively: CDP-4-dehydro-3,6-dideoxy-D-glucose + NADP+ + H2O <=> CDP-4-dehydro-6-deoxy-D-glucose + NADPH + H+ (R03392, EC 1.17.1.1). Catalysed by CDP-4-dehydro-6-deoxyglucose reductase, E1: Cpar_1451.
Step 4: CDP-4-dehydro-3,6-dideoxy-D-glucose <=> CDP-abequose. Reaction R08711. No gene is listed for this step.

## Reaction sequence 57 (genes listed for only part of it)
Step 1: L-Methionine <=> S-Adenosyl-L-methionine. Orthophosphate + Diphosphate + S-Adenosyl-L-methionine <=> ATP + L-Methionine + H2O (R00177, EC 2.5.1.6). Catalysed by S-adenosylmethionine synthetase: Cpar_0689, Cpar_1534.
Step 2: S-Adenosyl-L-methionine <=> S-Adenosyl-L-homocysteine. Reaction R04858. No gene is listed for this step.
Step 3: S-Adenosyl-L-homocysteine <=> L-Homocysteine. S-Adenosyl-L-homocysteine + H2O <=> Adenosine + L-Homocysteine (R00192, EC 3.13.2.1). Catalysed by adenosylhomocysteinase: Cpar_0688.
Step 4: L-Serine + L-Homocysteine <=> L-Cystathionine. L-Serine + L-Homocysteine <=> L-Cystathionine + H2O (R01290, EC 4.2.1.22). Catalysed by cystathionine beta-synthase: Cpar_0287.

## Reaction sequence 58 (genes listed for only part of it)
Step 1: Tetrahydrofolate <=> 5,10-Methylenetetrahydrofolate. 5,10-Methylenetetrahydrofolate + Glycine + H2O <=> Tetrahydrofolate + L-Serine (R00945, EC 2.1.2.1). Catalysed by glycine hydroxymethyltransferase: Cpar_1518.
Step 2: 5,10-Methylenetetrahydrofolate <=> 5,10-Methenyltetrahydrofolate. 5,10-Methylenetetrahydrofolate + NADP+ <=> 5,10-Methenyltetrahydrofolate + NADPH (R01220, EC 1.5.1.5). Catalysed by methylenetetrahydrofolate dehydrogenase (NADP+) / methenyltetrahydrofolate cyclohydrolase: Cpar_0686.
Step 3: 5,10-Methenyltetrahydrofolate <=> 10-Formyltetrahydrofolate. 5,10-Methenyltetrahydrofolate + H2O <=> 10-Formyltetrahydrofolate + H+ (R01655, EC 3.5.4.9). Catalysed by methylenetetrahydrofolate dehydrogenase (NADP+) / methenyltetrahydrofolate cyclohydrolase: Cpar_0686; methenyltetrahydrofolate cyclohydrolase: Cpar_0687.
Step 4: 10-Formyltetrahydrofolate <=> Tetrahydrofolate. Reaction R00943. No gene is listed for this step.

## Reaction sequence 59 (genes listed for only part of it)
Step 1: Pyruvate <=> (R)-2-Methylmalate. Reaction R07399. No gene is listed for this step.
Step 2: (R)-2-Methylmalate <=> 2-Methylmaleate. (R)-2-Methylmalate <=> 2-Methylmaleate + H2O (R03896, EC 4.2.1.35). Catalysed by 3-isopropylmalate/(R)-2-methylmalate dehydratase large subunit: Cpar_0630; 3-isopropylmalate/(R)-2-methylmalate dehydratase small subunit: Cpar_0629.
Step 3: 2-Methylmaleate <=> D-erythro-3-Methylmalate. 2-Methylmaleate + H2O <=> D-erythro-3-Methylmalate (R03898, EC 4.2.1.35). Catalysed by 3-isopropylmalate/(R)-2-methylmalate dehydratase large subunit: Cpar_0630; 3-isopropylmalate/(R)-2-methylmalate dehydratase small subunit: Cpar_0629.
Step 4: D-erythro-3-Methylmalate <=> 2-Oxobutanoate. 2-Oxobutanoate + CO2 + NADH + H+ <=> D-erythro-3-Methylmalate + NAD+ (R00994, EC 1.1.1.85). Catalysed by 3-isopropylmalate dehydrogenase: Cpar_0631.

## Reaction sequence 60 (genes listed for only part of it)
Step 1: Octanoyl-[acp] <=> [Lipoyl-carrier protein E2]-N6-octanoyl-L-lysine. Reaction R12427. No gene is listed for this step.
Step 2: [Lipoyl-carrier protein E2]-N6-octanoyl-L-lysine <=> Enzyme N6-(dihydrolipoyl)lysine. [Lipoyl-carrier protein E2]-N6-octanoyl-L-lysine + [Fe-S] cluster scaffold protein carrying a [4Fe-4S]2+ cluster + 2 S-Adenosyl-L-methionine + 2 Reduced [2Fe-2S] ferredoxin + 8 H+ <=> Enzyme N6-(dihydrolipoyl)lysine + [Fe-S] cluster scaffold protein + 2 Hydrogen sulfide + 4 Fe2+ + 2 L-Methionine + 2 5'-Deoxyadenosine + 2 Oxidized [2Fe-2S] ferredoxin (R12423, EC 2.8.1.8). Catalysed by lipoyl synthase: Cpar_1044.
Step 3: From the substrate of step 1: Octanoyl-[acp] <=> [Glycine cleavage system H]-N6-octanoyl-L-lysine. Octanoyl-[acp] + Glycine cleavage system H <=> [Glycine cleavage system H]-N6-octanoyl-L-lysine + Acyl-carrier protein (R12428, EC 2.3.1.181). Catalysed by lipoyl(octanoyl) transferase: Cpar_0814.
Step 4: [Glycine cleavage system H]-N6-octanoyl-L-lysine <=> Dihydrolipoylprotein. [Glycine cleavage system H]-N6-octanoyl-L-lysine + [Fe-S] cluster scaffold protein carrying a [4Fe-4S]2+ cluster + 2 S-Adenosyl-L-methionine + 2 Reduced [2Fe-2S] ferredoxin + 8 H+ <=> Dihydrolipoylprotein + [Fe-S] cluster scaffold protein + 2 Hydrogen sulfide + 4 Fe2+ + 2 L-Methionine + 2 5'-Deoxyadenosine + 2 Oxidized [2Fe-2S] ferredoxin (R12424, EC 2.8.1.8). Catalysed by lipoyl synthase: Cpar_1044.

## Reaction sequence 61 (genes listed for only part of it)
Step 1: 5-(2-Hydroxyethyl)-4-methylthiazole <=> 4-Methyl-5-(2-phosphooxyethyl)thiazole. Reaction R04448. No gene is listed for this step.
Step 2: New starting compound: 4-Amino-5-hydroxymethyl-2-methylpyrimidine <=> 4-Amino-2-methyl-5-(phosphooxymethyl)pyrimidine. ATP + 4-Amino-5-hydroxymethyl-2-methylpyrimidine <=> ADP + 4-Amino-2-methyl-5-(phosphooxymethyl)pyrimidine (R03471, EC 2.7.1.49). Catalysed by hydroxymethylpyrimidine/phosphomethylpyrimidine kinase: Cpar_1119.
Step 3: 4-Amino-2-methyl-5-(phosphooxymethyl)pyrimidine <=> 4-Amino-5-hydroxymethyl-2-methylpyrimidine diphosphate. Reaction R04509 (Cpar_1119), as in step 7 of reaction sequence 51.
Step 4: 4-Amino-5-hydroxymethyl-2-methylpyrimidine diphosphate + 4-Methyl-5-(2-phosphooxyethyl)thiazole <=> Thiamin monophosphate. 4-Amino-5-hydroxymethyl-2-methylpyrimidine diphosphate + 4-Methyl-5-(2-phosphooxyethyl)thiazole <=> Diphosphate + Thiamin monophosphate (R03223, EC 2.5.1.3). Catalysed by thiamine-phosphate pyrophosphorylase: Cpar_1117, Cpar_1118.

## Reaction sequence 62 (genes listed for only part of it)
Step 1: Propanoyl-CoA <=> (S)-Methylmalonyl-CoA. Reaction R01859. No gene is listed for this step.
Step 2: (S)-Methylmalonyl-CoA <=> (R)-Methylmalonyl-CoA. (R)-Methylmalonyl-CoA <=> (S)-Methylmalonyl-CoA (R02765, EC 5.1.99.1). Catalysed by methylmalonyl-CoA/ethylmalonyl-CoA epimerase: Cpar_0830.
Step 3: (R)-Methylmalonyl-CoA <=> Succinyl-CoA (R00833, EC 5.4.99.2). Catalysed by methylmalonyl-CoA mutase: Cpar_0827, Cpar_0828.

## Reaction sequence 63 (genes listed for only part of it)
Step 1: Sulfate <=> Adenylyl sulfate. Reaction R00529. No gene is listed for this step.
Step 2: Adenylyl sulfate <=> Sulfite. Reaction R08553. No gene is listed for this step.
Step 3: Sulfite <=> Protein-trisulfide. Protein-trisulfide + NAD+ + 3 H2O <=> Protein dithiol + Sulfite + NADH + H+ (R00861, EC 1.8.1.22). Catalysed by dissimilatory sulfite reductase alpha subunit: Cpar_0028; dissimilatory sulfite reductase beta subunit: Cpar_0029; dissimilatory sulfite reductase flavoprotein subunit: Cpar_0030.
Step 4: Protein-trisulfide <=> Hydrogen sulfide. Hydrogen sulfide + Protein dithiol + 2 p-Benzoquinone <=> Protein-trisulfide + 2 Hydroquinone (R13227, EC 1.8.5.10). Catalysed by [DsrC]-trisulfide reductase subunit M: Cpar_0033; [DsrC]-trisulfide reductase subunit K: Cpar_0034; [DsrC]-trisulfide reductase subunit J: Cpar_0035; [DsrC]-trisulfide reductase subunit O: Cpar_0036; [DsrC]-trisulfide reductase subunit P: Cpar_0037.

## Reaction sequence 64 (genes listed for only part of it)
Step 1: GMP <=> Guanosine. GMP + H2O <=> Guanosine + Orthophosphate (R01227, EC 3.1.3.5). Catalysed by 5'/3'-nucleotidase: Cpar_0401.
Step 2: Guanosine <=> Guanine. Guanosine + Orthophosphate <=> Guanine + alpha-D-Ribose 1-phosphate (R02147, EC 2.4.2.1). Catalysed by purine-nucleoside phosphorylase: Cpar_1655; purine-nucleoside/S-methyl-5'-thioadenosine phosphorylase / adenosine deaminase: Cpar_2056.
Step 3: Guanine <=> Xanthine. Reaction R01676. No gene is listed for this step.
Step 4: Xanthine <=> Urate. Reaction R02103 or R02107. No gene is listed for this step.

## Reaction sequence 65 (genes listed for only part of it)
Step 1: Sedoheptulose 7-phosphate <=> D-glycero-alpha-D-manno-Heptose 7-phosphate (R09769, EC 5.3.1.28). Catalysed by D-sedoheptulose 7-phosphate isomerase: Cpar_1914.
Step 2: D-glycero-alpha-D-manno-Heptose 7-phosphate <=> D-glycero-alpha-D-manno-Heptose 1,7-bisphosphate. Reaction R09770. No gene is listed for this step.
Step 3: D-glycero-alpha-D-manno-Heptose 1,7-bisphosphate <=> D-glycero-alpha-D-manno-Heptose 1-phosphate. D-glycero-alpha-D-manno-Heptose 1,7-bisphosphate + H2O <=> D-glycero-alpha-D-manno-Heptose 1-phosphate + Orthophosphate (R09771, EC 3.1.3.83). Catalysed by D-glycero-D-manno-heptose 1,7-bisphosphate phosphatase: Cpar_0228.
Step 4: D-glycero-alpha-D-manno-Heptose 1-phosphate <=> GDP-D-glycero-alpha-D-manno-heptose. Reaction R09772. No gene is listed for this step.

## Reaction sequence 66 (genes listed for only part of it)
Step 1: Lycopene <=> gamma-Carotene (R05341, EC 5.5.1.19). Catalysed by lycopene cyclase CruA: Cpar_0452.
Step 2: gamma-Carotene <=> beta-Carotene (R03824, EC 5.5.1.19). Catalysed by lycopene cyclase CruA: Cpar_0452.
Step 3: beta-Carotene => beta-Cryptoxanthin. Reaction R07558. No gene is listed for this step.
Step 4: beta-Cryptoxanthin => Zeaxanthin. Reaction R07559. No gene is listed for this step.

## Further reactions
* 2-Oxoglutarate + Acetyl-CoA <=> (R)-2-Hydroxybutane-1,2,4-tricarboxylate. Acetyl-CoA + H2O + 2-Oxoglutarate <=> (R)-2-Hydroxybutane-1,2,4-tricarboxylate + CoA (R00271, EC 2.3.3.14). Catalysed by homocitrate synthase NifV: Cpar_1614.
* (2S)-Ethylmalonyl-CoA <=> (2R)-Ethylmalonyl-CoA (R09979, EC 5.1.99.1). Catalysed by methylmalonyl-CoA/ethylmalonyl-CoA epimerase: Cpar_0830.
* 2-Oxoglutarate <=> L-Glutamate. L-Glutamate + NADP+ + H2O <=> 2-Oxoglutarate + Ammonia + NADPH + H+ (R00248, EC 1.4.1.13, 1.4.1.3). Catalysed by glutamate dehydrogenase (NAD(P)+): Cpar_1901; glutamate synthase (NADPH) large chain: Cpar_1492; glutamate synthase (NADPH) small chain: Cpar_0468, Cpar_1491.
* 5'-Methylthioadenosine <=> S-Methyl-5-thio-D-ribose 1-phosphate. 5'-Methylthioadenosine + Orthophosphate <=> Adenine + S-Methyl-5-thio-D-ribose 1-phosphate (R01402, EC 2.4.2.28). Catalysed by purine-nucleoside/S-methyl-5'-thioadenosine phosphorylase / adenosine deaminase: Cpar_2056.
* S-Methyl-5-thio-D-ribose 1-phosphate <=> S-Methyl-5-thio-D-ribulose 1-phosphate (R04420, EC 5.3.1.23). Catalysed by methylthioribose-1-phosphate isomerase: Cpar_1656.
* Sirohydrochlorin <=> Cobalt-sirohydrochlorin. Sirohydrochlorin + Cobalt ion <=> Cobalt-sirohydrochlorin + 2 H+ (R05807, EC 4.99.1.3). Catalysed by sirohydrochlorin cobaltochelatase: Cpar_1479.
* Cobalt-sirohydrochlorin <=> Cobalt-factor III. Cobalt-sirohydrochlorin + S-Adenosyl-L-methionine <=> Cobalt-factor III + S-Adenosyl-L-homocysteine (R05808, EC 2.1.1.151). Catalysed by precorrin-2/cobalt-factor-2 C20-methyltransferase: Cpar_1478.
* Cobalt-precorrin 5B <=> Cobalt-precorrin 6. Cobalt-precorrin 5B + S-Adenosyl-L-methionine <=> Cobalt-precorrin 6 + S-Adenosyl-L-homocysteine (R07773, EC 2.1.1.195). Catalysed by cobalt-precorrin-5B (C1)-methyltransferase: Cpar_1474.
* Cobalt-dihydro-precorrin 6 <=> Cobalt-precorrin 7. Cobalt-dihydro-precorrin 6 + S-Adenosyl-L-methionine <=> Cobalt-precorrin 7 + S-Adenosyl-L-homocysteine + CO2 (R07774, EC 2.1.1.196). Catalysed by precorrin-6B C5,15-methyltransferase / cobalt-precorrin-6B C5,C15-methyltransferase: Cpar_1476.
* Cobalt-precorrin 7 <=> Cobalt-precorrin 8. Cobalt-precorrin 7 + S-Adenosyl-L-methionine <=> Cobalt-precorrin 8 + S-Adenosyl-L-homocysteine (R07775, EC 2.1.1.289). Catalysed by precorrin-6B C5,15-methyltransferase / cobalt-precorrin-6B C5,C15-methyltransferase: Cpar_1476.
* Cobyrinate <=> Cob(II)yrinate a,c diamide. Cobyrinate + 2 L-Glutamine + 2 ATP + 2 H2O <=> Cob(II)yrinate a,c diamide + 2 L-Glutamate + 2 ADP + 2 Orthophosphate (R05815, EC 6.3.5.11). Catalysed by cobyrinic acid a,c-diamide synthase: Cpar_0026, Cpar_1191.
* 5-Oxopentanoate <=> Glutarate. 5-Oxopentanoate + NAD+ + H2O <=> Glutarate + NADH + H+ (R02401, EC 1.2.1.20). Catalysed by succinate-semialdehyde dehydrogenase / glutarate-semialdehyde dehydrogenase: Cpar_0386.
* Precorrin 2 <=> Precorrin 3A. S-Adenosyl-L-methionine + Precorrin 2 <=> S-Adenosyl-L-homocysteine + Precorrin 3A + H+ (R03948, EC 2.1.1.130). Catalysed by precorrin-2/cobalt-factor-2 C20-methyltransferase: Cpar_1478.
* Precorrin 6Y <=> Precorrin 8X. 2 S-Adenosyl-L-methionine + Precorrin 6Y <=> 2 S-Adenosyl-L-homocysteine + Precorrin 8X + CO2 (R05149, EC 2.1.1.132). Catalysed by precorrin-6B C5,15-methyltransferase / cobalt-precorrin-6B C5,C15-methyltransferase: Cpar_1476.
* Hydrogenobyrinate <=> Hydrogenobyrinate a,c diamide. Hydrogenobyrinate + 2 L-Glutamine + 2 ATP + 2 H2O <=> Hydrogenobyrinate a,c diamide + 2 Orthophosphate + 2 L-Glutamate + 2 ADP (R05224, EC 6.3.5.9). Catalysed by cobyrinic acid a,c-diamide synthase: Cpar_0026, Cpar_1191.
* D-Ribulose 1,5-bisphosphate <=> 2-Phosphoglycolate + 3-Phospho-D-glycerate. D-Ribulose 1,5-bisphosphate + Oxygen <=> 3-Phospho-D-glycerate + 2-Phosphoglycolate (R03140, EC 4.1.1.39). Catalysed by ribulose-bisphosphate carboxylase large chain: Cpar_0434.
* 2-Phosphoglycolate <=> Glycolate. 2-Phosphoglycolate + H2O <=> Glycolate + Orthophosphate (R01334, EC 3.1.3.18). Catalysed by phosphoglycolate phosphatase: Cpar_0484, Cpar_0911, Cpar_1209.
* 2-Methoxy-6-all-trans-polyprenyl-1,4-benzoquinol <=> 5-Methoxy-2-methyl-3-(all-trans-polyprenyl)benzene-1,4-diol. S-Adenosyl-L-methionine + 2-Methoxy-6-all-trans-polyprenyl-1,4-benzoquinol <=> S-Adenosyl-L-homocysteine + 5-Methoxy-2-methyl-3-(all-trans-polyprenyl)benzene-1,4-diol (R09737, EC 2.1.1.201). Catalysed by demethylmenaquinone methyltransferase / 2-methoxy-6-polyprenyl-1,4-benzoquinol methylase: Cpar_0457.
* Coproporphyrin III <=> Fe-coproporphyrin III. Fe-coproporphyrin III + 2 H+ <=> Coproporphyrin III + Fe2+ (R11329, EC 4.99.1.9). Catalysed by protoporphyrin/coproporphyrin ferrochelatase: Cpar_0460.
* (Z)-But-2-ene-1,2,3-tricarboxylate <=> (2S,3R)-3-Hydroxybutane-1,2,3-tricarboxylate. (2S,3R)-3-Hydroxybutane-1,2,3-tricarboxylate <=> (Z)-But-2-ene-1,2,3-tricarboxylate + H2O (R04425, EC 4.2.1.99). Catalysed by aconitate hydratase 2 / 2-methylisocitrate dehydratase: Cpar_1438.
* L-Leucine <=> 4-Methyl-2-oxopentanoate. L-Leucine + 2-Oxoglutarate <=> 4-Methyl-2-oxopentanoate + L-Glutamate (R01090, EC 2.6.1.42). Catalysed by branched-chain amino acid aminotransferase: Cpar_1531.
* Oxaloacetate <=> L-Aspartate. L-Aspartate + 2-Oxoglutarate <=> Oxaloacetate + L-Glutamate (R00355, EC 2.6.1.1). Catalysed by aspartate aminotransferase: Cpar_1246.
* Coenzyme M 7-mercaptoheptanoylthreonine-phosphate heterodisulfide <=> Coenzyme B + Coenzyme M. Coenzyme B + Coenzyme M + 2 Oxidized ferredoxin <=> Coenzyme M 7-mercaptoheptanoylthreonine-phosphate heterodisulfide + 2 Reduced ferredoxin + 2 H+ (R11931, EC 1.8.7.3). Catalysed by heterodisulfide reductase subunit A2: Cpar_0949; heterodisulfide reductase subunit B2: Cpar_0950.
* Coenzyme M 7-mercaptoheptanoylthreonine-phosphate heterodisulfide <=> Coenzyme B + Coenzyme M. Coenzyme B + Coenzyme M + 2 Coenzyme F420 + 2 Reduced ferredoxin + 2 H+ <=> Coenzyme M 7-mercaptoheptanoylthreonine-phosphate heterodisulfide + 2 Reduced coenzyme F420 + 2 Oxidized ferredoxin (R11928, EC 1.8.98.4). Catalysed by heterodisulfide reductase subunit A2: Cpar_0949; heterodisulfide reductase subunit B2: Cpar_0950.
* Coenzyme M 7-mercaptoheptanoylthreonine-phosphate heterodisulfide <=> Coenzyme B + Coenzyme M. Coenzyme B + Coenzyme M + 2 Reduced ferredoxin + 2 H+ <=> Coenzyme M 7-mercaptoheptanoylthreonine-phosphate heterodisulfide + 2 Oxidized ferredoxin + 2 Hydrogen (R11943, EC 1.8.98.5). Catalysed by heterodisulfide reductase subunit A2: Cpar_0949; heterodisulfide reductase subunit B2: Cpar_0950; F420-non-reducing hydrogenase iron-sulfur subunit: Cpar_0948.
* Coenzyme M 7-mercaptoheptanoylthreonine-phosphate heterodisulfide <=> Coenzyme B + Coenzyme M. Coenzyme B + Coenzyme M + 2 Reduced ferredoxin + 2 CO2 + 2 H+ <=> Coenzyme M 7-mercaptoheptanoylthreonine-phosphate heterodisulfide + 2 Oxidized ferredoxin + 2 Formate (R11944, EC 1.8.98.6). Catalysed by heterodisulfide reductase subunit A2: Cpar_0949; heterodisulfide reductase subunit B2: Cpar_0950; F420-non-reducing hydrogenase iron-sulfur subunit: Cpar_0948.
* Anthraniloyl-CoA <=> 2-Methylquinolin-4-ol. Anthraniloyl-CoA + 2 Malonyl-CoA <=> 2-Methylquinolin-4-ol + 3 CO2 + 3 CoA (R12049, EC 2.3.1.-). Catalysed by acyl carrier protein: Cpar_0128.
* Indoleglycerol phosphate <=> Indole. Indoleglycerol phosphate <=> Indole + D-Glyceraldehyde 3-phosphate (R02340, EC 4.2.1.20). Catalysed by tryptophan synthase alpha chain: Cpar_1362; tryptophan synthase beta chain: Cpar_1373; tryptophan synthase beta chain: Cpar_1846.
* Nitrogen <=> Ammonia. 16 ATP + Nitrogen + 8 Reduced ferredoxin + 8 H+ + 16 H2O <=> 16 Orthophosphate + 16 ADP + 8 Oxidized ferredoxin + 2 Ammonia + Hydrogen (R05185, EC 1.18.6.1). Catalysed by nitrogenase molybdenum-iron protein alpha chain: Cpar_1622; nitrogenase iron protein NifH: Cpar_1619; nitrogenase molybdenum-iron protein beta chain: Cpar_1623.
* Acetate <=> Acetyl-CoA. ATP + Acetate + CoA <=> AMP + Diphosphate + Acetyl-CoA (R00235, EC 6.2.1.1). Catalysed by acetyl-CoA synthetase: Cpar_0538.
* CO2 <=> CO. CO + H2O + 2 Oxidized ferredoxin <=> CO2 + 2 Reduced ferredoxin + 2 H+ (R07157, EC 1.2.7.4). Catalysed by anaerobic carbon-monoxide dehydrogenase catalytic subunit: Cpar_1193.
* 5,10-Methylenetetrahydrofolate <=> 5-Methyltetrahydrofolate. 5-Methyltetrahydrofolate + NAD+ <=> 5,10-Methylenetetrahydrofolate + NADH + H+ (R07168, EC 1.5.1.54). Catalysed by methylenetetrahydrofolate reductase (NADH): Cpar_0790.
* O-Phospho-4-hydroxy-L-threonine <=> 2-Amino-3-oxo-4-phosphonooxybutyrate. O-Phospho-4-hydroxy-L-threonine + NAD+ <=> 2-Amino-3-oxo-4-phosphonooxybutyrate + NADH + H+ (R05681, EC 1.1.1.262). Catalysed by 4-hydroxythreonine-4-phosphate dehydrogenase: Cpar_0609.
* 2-Amino-3-oxo-4-phosphonooxybutyrate <=> 3-Amino-2-oxopropyl phosphate. 2-Amino-3-oxo-4-phosphonooxybutyrate <=> 3-Amino-2-oxopropyl phosphate + CO2 (R07406, EC 1.1.1.262). Catalysed by 4-hydroxythreonine-4-phosphate dehydrogenase: Cpar_0609.
* 3-Amino-2-oxopropyl phosphate <=> Pyridoxine phosphate. 3-Amino-2-oxopropyl phosphate + 1-Deoxy-D-xylulose 5-phosphate <=> Pyridoxine phosphate + Orthophosphate + 2 H2O (R05838, EC 2.6.99.2). Catalysed by pyridoxine 5-phosphate synthase: Cpar_1704.
* Thiamin monophosphate <=> Thiamine. Thiamin monophosphate + H2O <=> Thiamine + Orthophosphate (R02135, EC 3.1.3.100). Catalysed by ribosome biogenesis GTPase / thiamine phosphate phosphatase: Cpar_0385.
* 2-trans,6-trans-Farnesal <=> Farnesoic acid. 2-trans,6-trans-Farnesal + NAD+ + H2O <=> Farnesoic acid + NADH + H+ (R08146, EC 1.2.1.3). Catalysed by aldehyde dehydrogenase (NAD+): Cpar_0328.
* ADP-glucose <=> Amylose. ADP-glucose + Amylose <=> ADP + Amylose (R02421, EC 2.4.1.21). Catalysed by starch synthase: Cpar_0227.
* N-Acetyl-D-mannosamine 6-phosphate <=> N-Acetylneuraminate 9-phosphate. N-Acetylneuraminate 9-phosphate + Orthophosphate <=> N-Acetyl-D-mannosamine 6-phosphate + Phosphoenolpyruvate + H2O (R04435, EC 2.5.1.56). Catalysed by N-acetylneuraminate synthase: Cpar_0852.
* Lycopene <=> 1-Hydroxy-1,2-dihydrolycopene. Lycopene + H2O <=> 1-Hydroxy-1,2-dihydrolycopene (R07519, EC 4.2.1.131). Catalysed by carotenoid 1,2-hydratase: Cpar_1736.
* Anhydrorhodovibrin <=> Rhodovibrin. Anhydrorhodovibrin + H2O <=> Rhodovibrin (R07522, EC 4.2.1.131). Catalysed by carotenoid 1,2-hydratase: Cpar_1736.
* Ammonia <=> L-Glutamine. ATP + L-Glutamate + Ammonia <=> ADP + Orthophosphate + L-Glutamine (R00253, EC 6.3.1.2). Catalysed by glutamine synthetase: Cpar_0754.
* (2R)-3-Sulfolactate <=> 3-Sulfopyruvate. (2R)-3-Sulfolactate + NAD+ <=> 3-Sulfopyruvate + NADH + H+ (R07136, EC 1.1.1.37). Catalysed by malate dehydrogenase: Cpar_1594.
* L-Tyrosine <=> 3-(4-Hydroxyphenyl)pyruvate. L-Tyrosine + 2-Oxoglutarate <=> 3-(4-Hydroxyphenyl)pyruvate + L-Glutamate (R00734, EC 2.6.1.1, 2.6.1.9). Catalysed by aspartate aminotransferase: Cpar_1246; histidinol-phosphate aminotransferase: Cpar_1261.
* Palmitoyl-CoA <=> 3-Dehydrosphinganine. Palmitoyl-CoA + L-Serine <=> 3-Dehydrosphinganine + CoA + CO2 (R01281, EC 2.3.1.50). Catalysed by serine palmitoyltransferase: Cpar_0264.
* GTP <=> (8S)-3',8-Cyclo-7,8-dihydroguanosine 5'-triphosphate. GTP + S-Adenosyl-L-methionine + Reduced acceptor <=> (8S)-3',8-Cyclo-7,8-dihydroguanosine 5'-triphosphate + 5'-Deoxyadenosine + L-Methionine + Acceptor (R09394, EC 4.1.99.22). Catalysed by GTP 3',8-cyclase: Cpar_1349.
* Adenylated molybdopterin <=> Molybdoenzyme molybdenum cofactor. Adenylated molybdopterin + Molybdate <=> Molybdoenzyme molybdenum cofactor + AMP + H2O (R09735, EC 2.10.1.1). Catalysed by molybdopterin molybdotransferase: Cpar_1347.
* 3-Aminopropanal <=> beta-Alanine. 3-Aminopropanal + NAD+ + H2O <=> beta-Alanine + NADH + H+ (R00904, EC 1.2.1.3). Catalysed by aldehyde dehydrogenase (NAD+): Cpar_0328.
* 8-Amino-7-(carboxyamino)nonanoate <=> Dethiobiotin. 8-Amino-7-(carboxyamino)nonanoate + ATP <=> Dethiobiotin + ADP + Orthophosphate (R12934, EC 6.3.3.3). Catalysed by dethiobiotin synthetase: Cpar_2012.
* UDP-2-acetamido-2-deoxy-alpha-D-ribo-hex-3-uluronate <=> UDP-2-acetamido-3-amino-2,3-dideoxy-alpha-D-glucuronate. UDP-2-acetamido-2-deoxy-alpha-D-ribo-hex-3-uluronate + L-Glutamate <=> UDP-2-acetamido-3-amino-2,3-dideoxy-alpha-D-glucuronate + 2-Oxoglutarate (R10141, EC 2.6.1.98). Catalysed by UDP-2-acetamido-2-deoxy-ribo-hexuluronate aminotransferase: Cpar_1568.
* gamma-Carotene <=> 1'-Hydroxy-gamma-carotene. gamma-Carotene + H2O <=> 1'-Hydroxy-gamma-carotene (R07516, EC 4.2.1.131). Catalysed by carotenoid 1,2-hydratase: Cpar_1736.
* 1D-myo-Inositol 3-phosphate <=> myo-Inositol. 1D-myo-Inositol 3-phosphate + H2O <=> myo-Inositol + Orthophosphate (R01187, EC 3.1.3.25). Catalysed by myo-inositol-1(or 4)-monophosphatase: Cpar_0529.
* L-Arginine <=> Agmatine. L-Arginine <=> Agmatine + CO2 (R00566, EC 4.1.1.19). Catalysed by arginine decarboxylase: Cpar_0586.

This pathway is Metabolic pathways - Chlorobaculum parvum.
KEGG pathway cpc01100
